AGORA 1.03 Bacteroides salyersiae WAL 10018 = DSM 18765 = JCM 12988: Valine, leucine, and isoleucine metabolism
Organism: Bacteroides salyersiae WAL 10018 = DSM 18765 = JCM 12988
25 reactions and 16 genes.

1. dihydroxy-acid dehydratase (2,3-dihydroxy-3-methylbutanoate) (DHAD1), EC 4.2.1.9
   (R)-2,3-Dihydroxy-3-methylbutanoate → 3-methyl-2-oxobutanoate + H2O  (cytosol)
   Genes: 1121101.3.peg.3893

2. 3-methyl-2-oxobutanoate synthase (3MOBS)
   3-Carboxy-3-hydroxy-4-methylpentanoate + CoA + H+ ⇌ 3-methyl-2-oxobutanoate + Acetyl-CoA + H2O  (cytosol)
   Genes: 1121101.3.peg.2387

3. 2-oxoisovalerate dehydrogenase (acylating; 3-methyl-2-oxobutanoate) (OIVD2), EC 1.2.1.25
   3-methyl-2-oxobutanoate + CoA + NAD+ → CO2 + isobutyryl-CoA(4-) + NADH  (cytosol)

4. Valine Transaminase (VALTA), EC 2.6.1.42, 2.6.1.6
   2-Oxoglutarate + L-valine ⇌ 3-methyl-2-oxobutanoate + L-glutamate(1-)  (cytosol)
   Genes: 1121101.3.peg.4069

5. Isoleucine Transaminase (ILETA), EC 2.6.1.42
   2-Oxoglutarate + L-isoleucine ⇌ 3-methyl-2-oxopentanoate + L-glutamate(1-)  (cytosol)
   Genes: 1121101.3.peg.4069

6. 2-oxoisovalerate dehydrogenase (acylating; 3-methyl-2-oxopentanoate) (OIVD3), EC 1.2.1, 1.2.1.25
   3-methyl-2-oxopentanoate + CoA + NAD+ → 2-methylbutanoyl-CoA(4-) + CO2 + NADH  (cytosol)
   Genes: unknown gene

7. Leucine Transaminase (LEUTA), EC 2.6.1.42, 2.6.1.6, 2.6.1.67
   2-Oxoglutarate + L-leucine ⇌ 4-methyl-2-oxopentanoate + L-glutamate(1-)  (cytosol)
   Genes: 1121101.3.peg.4069

8. 2-oxoisovalerate dehydrogenase (acylating; 4-methyl-2-oxopentaoate) (OIVD1r), EC 1.2.1, 1.2.1.25
   4-methyl-2-oxopentanoate + CoA + NAD+ ⇌ CO2 + Isovaleryl-CoA + NADH  (cytosol)
   Genes: unknown gene

9. citramalate synthase (CITRAMALS)
   Acetyl-CoA + H2O + pyruvate → (R)-2-Methylmalate + CoA + H+  (cytosol)
   Genes: 1121101.3.peg.2390

10. 3-isopropylmalate dehydrogenase (EC 1.1.1.85) (IPMDr)
   3-Carboxy-2-hydroxy-4-methylpentanoate + NAD+ ⇌ 3-Carboxy-4-methyl-2-oxopentanoate + H+ + NADH  (cytosol)
   Genes: 1121101.3.peg.2391

11. 2-Oxo-4-methyl-3-carboxypentanoate decarboxylation (OMCDC), EC 1.1.1.85
   3-Carboxy-4-methyl-2-oxopentanoate + H+ → 4-methyl-2-oxopentanoate + CO2  (cytosol)
   Genes: g.29562.CDS.2085

12. 3-isopropylmalate dehydratase (IPPMIa), EC 4.2.1.33
   3-Carboxy-2-hydroxy-4-methylpentanoate ⇌ 2-Isopropylmaleate + H2O  (cytosol)
   Genes: 1121101.3.peg.2388 or 1121101.3.peg.2389

13. 2-isopropylmalate hydratase (IPPMIb), EC 4.2.1.33
   2-Isopropylmaleate + H2O ⇌ 3-Carboxy-3-hydroxy-4-methylpentanoate  (cytosol)
   Genes: g.29562.CDS.2171 or g.29562.CDS.2809 or (g.29562.CDS.2809 and g.29562.CDS.2171)

14. ketol-acid reductoisomerase (2,3-dihydroxy-3-methylbutanoate) (KARA1), EC 1.1.1.383, 1.1.1.86
   (R)-2,3-Dihydroxy-3-methylbutanoate + NADP+ ⇌ (S)-2-Acetolactate + H+ + NADPH  (cytosol)
   Genes: 1121101.3.peg.3889

15. 2-Acetolactate pyruvate-lyase (carboxylating) (ACLS_b), EC 2.2.1.6
   (S)-2-Acetolactate + Thiamine diphosphate ⇌ Hydroxy ethyl Thiamin diphosphate + pyruvate  (cytosol)
   Genes: 1121101.3.peg.3891 or 1121101.3.peg.3892

16. (S)-2-Aceto-2-hydroxybutanoate pyruvate-lyase (carboxylating) (ACHBPL)
   2-Oxobutanoate + Hydroxy ethyl Thiamin diphosphate ⇌ (S)-2-Aceto-2-hydroxybutanoate + Thiamine diphosphate  (cytosol)
   Genes: 1121101.3.peg.3891 or 1121101.3.peg.3892

17. (S)-2-Aceto-2-hydroxybutanoate isomerase (2AHBUTI)
   (S)-2-Aceto-2-hydroxybutanoate ⇌ (R)-3-Hydroxy-3-methyl-2-oxopentanoate  (cytosol)
   Genes: g.29562.CDS.3029 or g.29562.CDS.3029

18. (R)-2,3-Dihydroxy-3-methylpentanoate:NADP+ oxidoreductase (23DHMPO)
   (R)-2,3-Dihydroxy-3-methylpentanoate + NADP+ ⇌ (R)-3-Hydroxy-3-methyl-2-oxopentanoate + H+ + NADPH  (cytosol)
   Genes: g.29562.CDS.3029 or g.29562.CDS.3029

19. ketol-acid reductoisomerase (2-Acetolactate) (KARA2), EC 1.1.1.86
   (S)-2-Aceto-2-hydroxybutanoate + H+ + NADPH ⇌ (R)-2,3-Dihydroxy-3-methylpentanoate + NADP+  (cytosol)
   Genes: 1121101.3.peg.3889

20. Dihydroxy-acid dehydratase (2,3-dihydroxy-3-methylpentanoate) (DHAD2), EC 4.2.1.9
   (R)-2,3-Dihydroxy-3-methylpentanoate → 3-methyl-2-oxopentanoate + H2O  (cytosol)
   Genes: 1121101.3.peg.3893

21. pyruvatethiamin diphosphate acetaldehydetransferase (ACLS_a)
   H+ + pyruvate + Thiamine diphosphate → CO2 + Hydroxy ethyl Thiamin diphosphate  (cytosol)
   Genes: 1121101.3.peg.3891 or 1121101.3.peg.3892

22. (S)-2-Acetolactate isomerase (ALACI)
   (S)-2-Acetolactate ⇌ 2-Oxo-3-hydroxyisovalerate  (cytosol)
   Genes: g.29562.CDS.3029

23. ketol-acid reductoisomerase (2,3-dihydroxy-3-methylbutanoate) (KARA3)
   (R)-2,3-Dihydroxy-3-methylbutanoate + NADP+ ⇌ 2-Oxo-3-hydroxyisovalerate + H+ + NADPH  (cytosol)
   Genes: 1121101.3.peg.3889

24. Leucine oxidation by gut bacteria (LEUO)
   2 H2O + 3 L-leucine → CO2 + 2 Isocaproate + Isovalerate, 3-Methylbutanoate + 3 Ammonium  (cytosol)

25. Methylmalonyl Coenzyme A Decarboxylase (MMCD), EC 4.1.1.41, 4.1.1.9
   H+ + (S)-methylmalonyl-CoA(5-) → CO2 + Propanoyl-CoA  (cytosol)
   Genes: g.29562.CDS.2108 or g.29562.CDS.2511

Genes: g.29562.CDS.3029, 1121101.3.peg.2387, 1121101.3.peg.3891, 1121101.3.peg.3892, 1121101.3.peg.2390, 1121101.3.peg.3893, 1121101.3.peg.4069, 1121101.3.peg.2391, 1121101.3.peg.2388, 1121101.3.peg.2389, g.29562.CDS.2171, g.29562.CDS.2809, 1121101.3.peg.3889, g.29562.CDS.2108, g.29562.CDS.2511, g.29562.CDS.2085